# Sulfur relay system - Ligilactobacillus salivarius UCC118
KEGG pathway lsl04122
Organism: Ligilactobacillus salivarius UCC118 (Prokaryotes > Bacteria > Bacilli > Ligilactobacillus)
The steps and any description are KEGG's general ones. This genome's genes are matched to them by orthology.
Class: Genetic Information Processing > Folding, sorting and degradation

[Interactions and regulation (reference wiring, genes placed by orthology)]
* nifS activates thiI.

[Genes]
* nifS (LSL_0860): Cysteine desulfurase / Selenocysteine lyase [K04487; EC 2.8.1.7]
* nifS (LSL_1074): Cysteine desulfurase / Selenocysteine lyase [K04487; EC 2.8.1.7]
* trmU (LSL_0862): tRNA (5-methylaminomethyl-2-thiouridylate)-methyltransferase [K00566; EC 2.8.1.13]
* thiI (LSL_1073): Thiamine biosynthesis protein [K03151; EC 2.8.1.4]
